Biosynthesis of amino acids - Pseudomonas koreensis
KEGG pathway pkr01230
Organism: Pseudomonas koreensis (Prokaryotes > Bacteria > other Gammaproteobacteria > Pseudomonas)
The steps and any description are KEGG's general ones. This genome's genes are matched to them by orthology.
Class: Pathway map

This map presents a modular architecture of the biosynthesis pathways of twenty amino acids, which may be viewed as consisting of the core part and its extensions. The core part is the KEGG module for conversion of three-carbon compounds from glyceraldehyde-3P to pyruvate, together with the pathways around serine and glycine. This KEGG module is the most conserved one in the KEGG MODULE database and is found in almost all the completely sequenced genomes. The extensions are the pathways containing the reaction modules RM001, RM033, RM032, and RM002 for biosynthesis of branched-chain amino acids (left) and basic amino acids (bottom), and the pathways for biosynthesis of histidine and aromatic amino acids (top right). It is interesting to note that the so-called essential amino acids that cannot be synthesized in human and other organisms generally appear in these extensions. Furthermore, the bottom extension of basic amino acids appears to be most divergent containing multiple pathways for lysine biosynthesis and multiple gene sets for arginine biosynthesis.

Valine/isoleucine biosynthesis, pyruvate => valine / 2-oxobutanoate => isoleucine (module M00019, complete in this genome):
(1) Pyruvate => (S)-2-Acetolactate. (S)-2-Acetolactate + CO2 <=> 2 Pyruvate (R00226, EC 2.2.1.6). Catalysed by acetolactate synthase I/II/III large subunit: AYO71_24290, AYO71_25840; acetolactate synthase I/III small subunit: ilvH (AYO71_25835).
(2) (S)-2-Acetolactate <=> 3-Hydroxy-3-methyl-2-oxobutanoic acid (R05071, EC 1.1.1.86). Catalysed by ketol-acid reductoisomerase: AYO71_25830.
(3) 3-Hydroxy-3-methyl-2-oxobutanoic acid => (R)-2,3-Dihydroxy-3-methylbutanoate. (R)-2,3-Dihydroxy-3-methylbutanoate + NADP+ <=> 3-Hydroxy-3-methyl-2-oxobutanoic acid + NADPH + H+ (R04440, EC 1.1.1.86). Catalysed by ketol-acid reductoisomerase: AYO71_25830.
  Alternative to steps 2-3: (S)-2-Acetolactate => (R)-2,3-Dihydroxy-3-methylbutanoate. (R)-2,3-Dihydroxy-3-methylbutanoate + NADP+ <=> (S)-2-Acetolactate + NADPH + H+ (R04439, EC 1.1.1.86). Catalysed by ketol-acid reductoisomerase: AYO71_25830.
(4) (R)-2,3-Dihydroxy-3-methylbutanoate => 3-Methyl-2-oxobutanoic acid. (R)-2,3-Dihydroxy-3-methylbutanoate <=> 3-Methyl-2-oxobutanoic acid + H2O (R04441, EC 4.2.1.9). Catalysed by dihydroxy-acid dehydratase: AYO71_01730.
(5) 3-Methyl-2-oxobutanoic acid <=> L-Valine. L-Valine + 2-Oxoglutarate <=> 3-Methyl-2-oxobutanoic acid + L-Glutamate (R01214, EC 2.6.1.42). Catalysed by branched-chain amino acid aminotransferase: AYO71_19190.
(6) New starting compound: 2-Oxobutanoate => (S)-2-Aceto-2-hydroxybutanoate. Pyruvate + 2-Oxobutanoate <=> (S)-2-Aceto-2-hydroxybutanoate + CO2 (R08648, EC 2.2.1.6). Catalysed by acetolactate synthase I/II/III large subunit: AYO71_24290, AYO71_25840; acetolactate synthase I/III small subunit: ilvH.
(7) (S)-2-Aceto-2-hydroxybutanoate <=> (R)-3-Hydroxy-3-methyl-2-oxopentanoate (R05069, EC 1.1.1.86). Catalysed by ketol-acid reductoisomerase: AYO71_25830.
(8) (R)-3-Hydroxy-3-methyl-2-oxopentanoate => (R)-2,3-Dihydroxy-3-methylpentanoate. (R)-2,3-Dihydroxy-3-methylpentanoate + NADP+ <=> (R)-3-Hydroxy-3-methyl-2-oxopentanoate + NADPH + H+ (R05068, EC 1.1.1.86). Catalysed by ketol-acid reductoisomerase: AYO71_25830.
(9) (R)-2,3-Dihydroxy-3-methylpentanoate => (S)-3-Methyl-2-oxopentanoic acid. (R)-2,3-Dihydroxy-3-methylpentanoate <=> (S)-3-Methyl-2-oxopentanoic acid + H2O (R05070, EC 4.2.1.9). Catalysed by dihydroxy-acid dehydratase: AYO71_01730.
(10) (S)-3-Methyl-2-oxopentanoic acid <=> L-Isoleucine. L-Isoleucine + 2-Oxoglutarate <=> (S)-3-Methyl-2-oxopentanoic acid + L-Glutamate (R02199, EC 2.6.1.42). Catalysed by branched-chain amino acid aminotransferase: AYO71_19190.

Lysine biosynthesis, succinyl-DAP pathway, aspartate => lysine (module M00016, complete in this genome):
(1) L-Aspartate => 4-Phospho-L-aspartate. ATP + L-Aspartate <=> ADP + 4-Phospho-L-aspartate (R00480, EC 2.7.2.4). Catalysed by aspartate kinase: AYO71_23395.
(2) 4-Phospho-L-aspartate => L-Aspartate 4-semialdehyde. L-Aspartate 4-semialdehyde + Orthophosphate + NADP+ <=> 4-Phospho-L-aspartate + NADPH + H+ (R02291, EC 1.2.1.11). Catalysed by aspartate-semialdehyde dehydrogenase: AYO71_12425.
(3) L-Aspartate 4-semialdehyde => (2S,4S)-4-Hydroxy-2,3,4,5-tetrahydrodipicolinate. L-Aspartate 4-semialdehyde + Pyruvate <=> (2S,4S)-4-Hydroxy-2,3,4,5-tetrahydrodipicolinate + H2O (R10147, EC 4.3.3.7). Catalysed by 4-hydroxy-tetrahydrodipicolinate synthase: AYO71_09515.
(4) (2S,4S)-4-Hydroxy-2,3,4,5-tetrahydrodipicolinate => 2,3,4,5-Tetrahydrodipicolinate. 2,3,4,5-Tetrahydrodipicolinate + NAD+ + H2O <=> (2S,4S)-4-Hydroxy-2,3,4,5-tetrahydrodipicolinate + NADH + H+ (R04198, EC 1.17.1.8). Catalysed by 4-hydroxy-tetrahydrodipicolinate reductase: AYO71_06610. Alternatively: 2,3,4,5-Tetrahydrodipicolinate + NADP+ + H2O <=> (2S,4S)-4-Hydroxy-2,3,4,5-tetrahydrodipicolinate + NADPH + H+ (R04199, EC 1.17.1.8). Catalysed by 4-hydroxy-tetrahydrodipicolinate reductase: AYO71_06610.
(5) 2,3,4,5-Tetrahydrodipicolinate => N-Succinyl-2-L-amino-6-oxoheptanedioate. Succinyl-CoA + 2,3,4,5-Tetrahydrodipicolinate + H2O <=> CoA + N-Succinyl-2-L-amino-6-oxoheptanedioate (R04365, EC 2.3.1.117). Catalysed by 2,3,4,5-tetrahydropyridine-2,6-dicarboxylate N-succinyltransferase: AYO71_08215.
(6) N-Succinyl-2-L-amino-6-oxoheptanedioate => N-Succinyl-LL-2,6-diaminoheptanedioate. N-Succinyl-LL-2,6-diaminoheptanedioate + 2-Oxoglutarate <=> N-Succinyl-2-L-amino-6-oxoheptanedioate + L-Glutamate (R04475, EC 2.6.1.17). Catalysed by acetylornithine/N-succinyldiaminopimelate aminotransferase: AYO71_25085, AYO71_27715; N-succinyldiaminopimelate aminotransferase: AYO71_08230.
(7) N-Succinyl-LL-2,6-diaminoheptanedioate => LL-2,6-Diaminoheptanedioate. N-Succinyl-LL-2,6-diaminoheptanedioate + H2O <=> Succinate + LL-2,6-Diaminoheptanedioate (R02734, EC 3.5.1.18). Catalysed by succinyl-diaminopimelate desuccinylase: AYO71_08190.
(8) LL-2,6-Diaminoheptanedioate <=> meso-2,6-Diaminoheptanedioate (R02735, EC 5.1.1.7). Catalysed by diaminopimelate epimerase: AYO71_01120, AYO71_20825.
(9) meso-2,6-Diaminoheptanedioate => L-Lysine. meso-2,6-Diaminoheptanedioate <=> L-Lysine + CO2 (R00451, EC 4.1.1.20). Catalysed by diaminopimelate decarboxylase: AYO71_01125.

Shikimate pathway, phosphoenolpyruvate + erythrose-4P => chorismate (module M00022, complete in this genome):
(1) Phosphoenolpyruvate + D-Erythrose 4-phosphate => 2-Dehydro-3-deoxy-D-arabino-heptonate 7-phosphate. Phosphoenolpyruvate + D-Erythrose 4-phosphate + H2O <=> 2-Dehydro-3-deoxy-D-arabino-heptonate 7-phosphate + Orthophosphate (R01826, EC 2.5.1.54). Catalysed by 3-deoxy-7-phosphoheptulonate synthase: AYO71_15075, AYO71_21765, AYO71_21860.
(2) 2-Dehydro-3-deoxy-D-arabino-heptonate 7-phosphate => 3-Dehydroquinate. 2-Dehydro-3-deoxy-D-arabino-heptonate 7-phosphate <=> 3-Dehydroquinate + Orthophosphate (R03083, EC 4.2.3.4). Catalysed by 3-dehydroquinate synthase: AYO71_04810.
(3) 3-Dehydroquinate => 3-Dehydroshikimate. 3-Dehydroquinate <=> 3-Dehydroshikimate + H2O (R03084, EC 4.2.1.10). Catalysed by 3-dehydroquinate dehydratase II: AYO71_05880, AYO71_26420.
(4) 3-Dehydroshikimate => Shikimate. Shikimate + NADP+ <=> 3-Dehydroshikimate + NADPH + H+ (R02413, EC 1.1.1.25). Catalysed by shikimate dehydrogenase: aroE (AYO71_03070).
(5) Shikimate => Shikimate 3-phosphate. ATP + Shikimate <=> ADP + Shikimate 3-phosphate (R02412, EC 2.7.1.71). Catalysed by shikimate kinase: AYO71_04805.
(6) Shikimate 3-phosphate => 5-O-(1-Carboxyvinyl)-3-phosphoshikimate. Phosphoenolpyruvate + Shikimate 3-phosphate <=> Orthophosphate + 5-O-(1-Carboxyvinyl)-3-phosphoshikimate (R03460, EC 2.5.1.19). Catalysed by cyclohexadieny/prephenate dehydrogenase / 3-phosphoshikimate 1-carboxyvinyltransferase: AYO71_22380.
(7) 5-O-(1-Carboxyvinyl)-3-phosphoshikimate => Chorismate. 5-O-(1-Carboxyvinyl)-3-phosphoshikimate <=> Chorismate + Orthophosphate (R01714, EC 4.2.3.5). Catalysed by chorismate synthase: AYO71_11530.

Histidine biosynthesis, PRPP => histidine (module M00026, complete in this genome):
(1) 5-Phospho-alpha-D-ribose 1-diphosphate => 1-(5-Phospho-D-ribosyl)-ATP. 1-(5-Phospho-D-ribosyl)-ATP + Diphosphate <=> ATP + 5-Phospho-alpha-D-ribose 1-diphosphate (R01071, EC 2.4.2.17). Catalysed by ATP phosphoribosyltransferase: hisG (AYO71_07140); ATP phosphoribosyltransferase regulatory subunit: hisZ (AYO71_05420).
(2) 1-(5-Phospho-D-ribosyl)-ATP => Phosphoribosyl-AMP. 1-(5-Phospho-D-ribosyl)-ATP + H2O <=> Phosphoribosyl-AMP + Diphosphate (R04035, EC 3.6.1.31). Catalysed by phosphoribosyl-ATP pyrophosphohydrolase: AYO71_04670.
(3) Phosphoribosyl-AMP => 5-(5-Phospho-D-ribosylaminoformimino)-1-(5-phosphoribosyl)-imidazole-4-carboxamide. Phosphoribosyl-AMP + H2O <=> 5-(5-Phospho-D-ribosylaminoformimino)-1-(5-phosphoribosyl)-imidazole-4-carboxamide (R04037, EC 3.5.4.19). Catalysed by phosphoribosyl-AMP cyclohydrolase: hisI (AYO71_04675).
(4) 5-(5-Phospho-D-ribosylaminoformimino)-1-(5-phosphoribosyl)-imidazole-4-carboxamide <=> N-(5'-Phospho-D-1'-ribulosylformimino)-5-amino-1-(5''-phospho-D-ribosyl)-4-imidazolecarboxamide (R04640, EC 5.3.1.16). Catalysed by phosphoribosylformimino-5-aminoimidazole carboxamide ribotide isomerase: AYO71_04415.
(5) N-(5'-Phospho-D-1'-ribulosylformimino)-5-amino-1-(5''-phospho-D-ribosyl)-4-imidazolecarboxamide => D-erythro-1-(Imidazol-4-yl)glycerol 3-phosphate. N-(5'-Phospho-D-1'-ribulosylformimino)-5-amino-1-(5''-phospho-D-ribosyl)-4-imidazolecarboxamide + L-Glutamine <=> D-erythro-1-(Imidazol-4-yl)glycerol 3-phosphate + 1-(5'-Phosphoribosyl)-5-amino-4-imidazolecarboxamide + L-Glutamate (R04558, EC 4.3.2.10). Catalysed by imidazole glycerol-phosphate synthase subunit HisF: AYO71_04420; imidazole glycerol-phosphate synthase subunit HisH: hisH (AYO71_04405).
(6) D-erythro-1-(Imidazol-4-yl)glycerol 3-phosphate => 3-(Imidazol-4-yl)-2-oxopropyl phosphate. D-erythro-1-(Imidazol-4-yl)glycerol 3-phosphate <=> 3-(Imidazol-4-yl)-2-oxopropyl phosphate + H2O (R03457, EC 4.2.1.19). Catalysed by imidazoleglycerol-phosphate dehydratase: AYO71_04400.
(7) 3-(Imidazol-4-yl)-2-oxopropyl phosphate => L-Histidinol phosphate. L-Histidinol phosphate + 2-Oxoglutarate <=> 3-(Imidazol-4-yl)-2-oxopropyl phosphate + L-Glutamate (R03243, EC 2.6.1.9). Catalysed by histidinol-phosphate aminotransferase: AYO71_07150, AYO71_22385.
(8) L-Histidinol phosphate => L-Histidinol. Reaction R03013. No gene is listed for this step.
(9) L-Histidinol => L-Histidinal. L-Histidinol + NAD+ <=> L-Histidinal + NADH + H+ (R03012, EC 1.1.1.23). Catalysed by histidinol dehydrogenase: AYO71_07145.
(10) L-Histidinal => L-Histidine. L-Histidinal + H2O + NAD+ <=> L-Histidine + NADH + H+ (R01163, EC 1.1.1.23). Catalysed by histidinol dehydrogenase: AYO71_07145.

Tryptophan biosynthesis, chorismate => tryptophan (module M00023, complete in this genome):
(1) Chorismate => Anthranilate. Chorismate + Ammonia <=> Anthranilate + Pyruvate + H2O (R00985, EC 4.1.3.27). Catalysed by anthranilate synthase component I: AYO71_27485; anthranilate synthase component II: AYO71_20850, AYO71_27475. Alternatively: Chorismate + L-Glutamine <=> Anthranilate + Pyruvate + L-Glutamate (R00986, EC 4.1.3.27). Catalysed by anthranilate synthase component I: AYO71_27485; anthranilate synthase component II: AYO71_20850, AYO71_27475.
(2) Anthranilate => N-(5-Phospho-D-ribosyl)anthranilate. N-(5-Phospho-D-ribosyl)anthranilate + Diphosphate <=> Anthranilate + 5-Phospho-alpha-D-ribose 1-diphosphate (R01073, EC 2.4.2.18). Catalysed by anthranilate phosphoribosyltransferase: trpD (AYO71_27470).
(3) N-(5-Phospho-D-ribosyl)anthranilate <=> 1-(2-Carboxyphenylamino)-1-deoxy-D-ribulose 5-phosphate (R03509, EC 5.3.1.24). Catalysed by phosphoribosylanthranilate isomerase: AYO71_12445.
(4) 1-(2-Carboxyphenylamino)-1-deoxy-D-ribulose 5-phosphate => Indoleglycerol phosphate. 1-(2-Carboxyphenylamino)-1-deoxy-D-ribulose 5-phosphate <=> Indoleglycerol phosphate + CO2 + H2O (R03508, EC 4.1.1.48). Catalysed by indole-3-glycerol phosphate synthase: trpC (AYO71_27465).
(5) Indoleglycerol phosphate => L-Tryptophan. L-Serine + Indoleglycerol phosphate <=> L-Tryptophan + D-Glyceraldehyde 3-phosphate + H2O (R02722, EC 4.2.1.20). Catalysed by tryptophan synthase alpha chain: trpA (AYO71_03450); tryptophan synthase beta chain: AYO71_03445.

Ornithine biosynthesis, glutamate => ornithine (module M00028, complete in this genome):
(1) L-Glutamate => N-Acetyl-L-glutamate. Acetyl-CoA + L-Glutamate <=> CoA + N-Acetyl-L-glutamate (R00259, EC 2.3.1.1). Catalysed by glutamate N-acetyltransferase / amino-acid N-acetyltransferase: argJ (AYO71_24085); amino-acid N-acetyltransferase: AYO71_01455.
(2) N-Acetyl-L-glutamate => N-Acetyl-L-glutamate 5-phosphate. ATP + N-Acetyl-L-glutamate <=> ADP + N-Acetyl-L-glutamate 5-phosphate (R02649, EC 2.7.2.8). Catalysed by acetylglutamate kinase: AYO71_00890.
(3) N-Acetyl-L-glutamate 5-phosphate => N-Acetyl-L-glutamate 5-semialdehyde. N-Acetyl-L-glutamate 5-semialdehyde + Orthophosphate + NADP+ <=> N-Acetyl-L-glutamate 5-phosphate + NADPH + H+ (R03443, EC 1.2.1.38). Catalysed by N-acetyl-gamma-glutamyl-phosphate reductase: AYO71_27410.
(4) N-Acetyl-L-glutamate 5-semialdehyde => N-Acetylornithine. N-Acetylornithine + 2-Oxoglutarate <=> N-Acetyl-L-glutamate 5-semialdehyde + L-Glutamate (R02283, EC 2.6.1.11). Catalysed by acetylornithine/N-succinyldiaminopimelate aminotransferase: AYO71_25085, AYO71_27715.
(5) N-Acetylornithine => L-Ornithine. N-Acetylornithine + H2O <=> Acetate + L-Ornithine (R00669, EC 3.5.1.16). Catalysed by acetylornithine deacetylase: AYO71_01450. Alternatively: N-Acetylornithine + L-Glutamate <=> L-Ornithine + N-Acetyl-L-glutamate (R02282, EC 2.3.1.35). Catalysed by glutamate N-acetyltransferase / amino-acid N-acetyltransferase: argJ.

Glycolysis, core module involving three-carbon compounds (module M00002, complete in this genome):
(1) Glycerone phosphate <=> D-Glyceraldehyde 3-phosphate. D-Glyceraldehyde 3-phosphate <=> Glycerone phosphate (R01015, EC 5.3.1.1). Catalysed by triosephosphate isomerase (TIM): AYO71_06660.
(2) D-Glyceraldehyde 3-phosphate <=> 3-Phospho-D-glyceroyl phosphate. D-Glyceraldehyde 3-phosphate + Orthophosphate + NAD+ <=> 3-Phospho-D-glyceroyl phosphate + NADH + H+ (R01061, EC 1.2.1.12). Catalysed by glyceraldehyde 3-phosphate dehydrogenase (phosphorylating): AYO71_21185, gapA (AYO71_23830).
(3) 3-Phospho-D-glyceroyl phosphate <=> 3-Phospho-D-glycerate. ATP + 3-Phospho-D-glycerate <=> ADP + 3-Phospho-D-glyceroyl phosphate (R01512, EC 2.7.2.3). Catalysed by phosphoglycerate kinase: AYO71_28170.
(4) 3-Phospho-D-glycerate <=> 2-Phospho-D-glycerate. 2-Phospho-D-glycerate <=> 3-Phospho-D-glycerate (R01518, EC 5.4.2.12). Catalysed by 2,3-bisphosphoglycerate-independent phosphoglycerate mutase: AYO71_04450.
(5) 2-Phospho-D-glycerate <=> Phosphoenolpyruvate. 2-Phospho-D-glycerate <=> Phosphoenolpyruvate + H2O (R00658, EC 4.2.1.11). Catalysed by enolase 1/2/3: eno (AYO71_08345).
(6) Phosphoenolpyruvate => Pyruvate. ATP + Pyruvate <=> ADP + Phosphoenolpyruvate (R00200, EC 2.7.1.40). Catalysed by pyruvate kinase: AYO71_10860, AYO71_24205.

Threonine biosynthesis, aspartate => homoserine => threonine (module M00018, complete in this genome):
(1) L-Aspartate => 4-Phospho-L-aspartate. Reaction R00480 (AYO71_23395), as in step 1 of module M00016.
(2) 4-Phospho-L-aspartate => L-Aspartate 4-semialdehyde. Reaction R02291 (AYO71_12425), as in step 2 of module M00016.
(3) L-Aspartate 4-semialdehyde => L-Homoserine. L-Homoserine + NAD+ <=> L-Aspartate 4-semialdehyde + NADH + H+ (R01773, EC 1.1.1.3). Catalysed by homoserine dehydrogenase: AYO71_07875. Alternatively: L-Homoserine + NADP+ <=> L-Aspartate 4-semialdehyde + NADPH + H+ (R01775, EC 1.1.1.3). Catalysed by homoserine dehydrogenase: AYO71_07875.
(4) L-Homoserine => O-Phospho-L-homoserine. ATP + L-Homoserine <=> ADP + O-Phospho-L-homoserine (R01771, EC 2.7.1.39). Catalysed by phosphoserine / homoserine phosphotransferase: thrH (AYO71_11730); homoserine kinase type II: AYO71_03230.
(5) O-Phospho-L-homoserine => L-Threonine. O-Phospho-L-homoserine + H2O <=> L-Threonine + Orthophosphate (R01466, EC 4.2.3.1). Catalysed by threonine synthase: AYO71_07880.

Pentose phosphate pathway, non-oxidative phase, fructose-6P => ribose-5P (module M00007, complete in this genome):
(1) D-Fructose 6-phosphate + D-Glyceraldehyde 3-phosphate <=> D-Erythrose 4-phosphate + D-Xylulose 5-phosphate (R01067, EC 2.2.1.1). Catalysed by transketolase: AYO71_14480, AYO71_14485, AYO71_28180.
(2) D-Erythrose 4-phosphate + D-Fructose 6-phosphate <=> Sedoheptulose 7-phosphate + D-Glyceraldehyde 3-phosphate. Sedoheptulose 7-phosphate + D-Glyceraldehyde 3-phosphate <=> D-Erythrose 4-phosphate + D-Fructose 6-phosphate (R08575, EC 2.2.1.2). Catalysed by transaldolase: AYO71_21095.
(3) Sedoheptulose 7-phosphate + D-Glyceraldehyde 3-phosphate <=> D-Ribose 5-phosphate + D-Xylulose 5-phosphate (R01641, EC 2.2.1.1). Catalysed by transketolase: AYO71_14480, AYO71_14485, AYO71_28180.
(4) D-Xylulose 5-phosphate <=> D-Ribulose 5-phosphate. D-Ribulose 5-phosphate <=> D-Xylulose 5-phosphate (R01529, EC 5.1.3.1). Catalysed by ribulose-phosphate 3-epimerase: AYO71_27495.
(5) D-Ribulose 5-phosphate <=> D-Ribose 5-phosphate. D-Ribose 5-phosphate <=> D-Ribulose 5-phosphate (R01056, EC 5.3.1.6). Catalysed by ribose 5-phosphate isomerase A: AYO71_01615.

Serine biosynthesis, glycerate-3P => serine (module M00020, complete in this genome):
(1) 3-Phospho-D-glycerate <=> 3-Phosphonooxypyruvate. 3-Phospho-D-glycerate + NAD+ <=> 3-Phosphonooxypyruvate + NADH + H+ (R01513, EC 1.1.1.95). Catalysed by D-3-phosphoglycerate dehydrogenase / 2-oxoglutarate reductase: AYO71_01590.
(2) 3-Phosphonooxypyruvate <=> O-Phospho-L-serine. O-Phospho-L-serine + 2-Oxoglutarate <=> 3-Phosphonooxypyruvate + L-Glutamate (R04173, EC 2.6.1.52). Catalysed by phosphoserine aminotransferase: AYO71_22395.
(3) O-Phospho-L-serine => L-Serine. O-Phospho-L-serine + H2O <=> L-Serine + Orthophosphate (R00582, EC 3.1.3.3). Catalysed by phosphoserine phosphatase: AYO71_05280; phosphoserine / homoserine phosphotransferase: thrH.

Phenylalanine biosynthesis, chorismate => phenylpyruvate => phenylalanine (module M00024, complete in this genome):
(1) Chorismate <=> Prephenate (R01715, EC 5.4.99.5). Catalysed by chorismate mutase: AYO71_19400; chorismate mutase / prephenate dehydratase: AYO71_22390.
(2) Prephenate => Phenylpyruvate. Prephenate <=> Phenylpyruvate + H2O + CO2 (R01373, EC 4.2.1.51, 4.2.1.91). Catalysed by cyclohexadienyl dehydratase: AYO71_20925; chorismate mutase / prephenate dehydratase: AYO71_22390.
(3) Phenylpyruvate => L-Phenylalanine. L-Phenylalanine + 2-Oxoglutarate <=> Phenylpyruvate + L-Glutamate (R00694, EC 2.6.1.1, 2.6.1.57, 2.6.1.9). Catalysed by aspartate aminotransferase: AYO71_10385; histidinol-phosphate aminotransferase: AYO71_07150, AYO71_22385; aromatic-amino-acid transaminase: AYO71_12320.

Tyrosine biosynthesis, chorismate => arogenate => tyrosine (module M00040, complete in this genome):
(1) Chorismate => Prephenate. Reaction R01715 (AYO71_19400, AYO71_22390), as in step 1 of module M00024.
(2) Prephenate => L-Arogenate. Oxaloacetate + L-Arogenate <=> L-Aspartate + Prephenate (R01731, EC 2.6.1.57). Catalysed by aromatic-amino-acid transaminase: AYO71_12320.
(3) L-Arogenate => L-Tyrosine. L-Arogenate + NAD+ <=> L-Tyrosine + CO2 + NADH + H+ (R00732, EC 1.3.1.43). Catalysed by cyclohexadieny/prephenate dehydrogenase / 3-phosphoshikimate 1-carboxyvinyltransferase: AYO71_22380.

Citrate cycle, first carbon oxidation, oxaloacetate => 2-oxoglutarate (module M00010, complete in this genome):
(1) Oxaloacetate + Acetyl-CoA => Citrate. Citrate + CoA <=> Acetyl-CoA + H2O + Oxaloacetate (R00351, EC 2.3.3.1, 2.3.3.5). Catalysed by citrate synthase: gltA (AYO71_10940); 2-methylcitrate synthase: AYO71_11765.
(2) Citrate => Isocitrate. Citrate <=> cis-Aconitate + H2O (R01325, EC 4.2.1.3). Catalysed by aconitate hydratase: AYO71_21315; aconitate hydratase 2 / 2-methylisocitrate dehydratase: AYO71_18720. Then: Isocitrate <=> cis-Aconitate + H2O (R01900, EC 4.2.1.3). Catalysed by aconitate hydratase: AYO71_21315; aconitate hydratase 2 / 2-methylisocitrate dehydratase: AYO71_18720. Alternatively: Citrate <=> Isocitrate (R01324, EC 4.2.1.3). Catalysed by aconitate hydratase: AYO71_21315; aconitate hydratase 2 / 2-methylisocitrate dehydratase: AYO71_18720.
(3) Isocitrate => 2-Oxoglutarate. Isocitrate + NADP+ <=> Oxalosuccinate + NADPH + H+ (R01899, EC 1.1.1.42). Catalysed by isocitrate dehydrogenase: AYO71_19590, AYO71_19595. Then: Oxalosuccinate <=> 2-Oxoglutarate + CO2 (R00268, EC 1.1.1.42). Catalysed by isocitrate dehydrogenase: AYO71_19590, AYO71_19595. Alternatively: Isocitrate + NADP+ <=> 2-Oxoglutarate + CO2 + NADPH + H+ (R00267, EC 1.1.1.42). Catalysed by isocitrate dehydrogenase: AYO71_19590, AYO71_19595.

Proline biosynthesis, glutamate => proline (module M00015, complete in this genome):
(1) L-Glutamate => L-Glutamyl 5-phosphate. ATP + L-Glutamate <=> ADP + L-Glutamyl 5-phosphate (R00239, EC 2.7.2.11). Catalysed by glutamate 5-kinase: AYO71_26190.
(2) L-Glutamyl 5-phosphate => L-Glutamate 5-semialdehyde. L-Glutamate 5-semialdehyde + Orthophosphate + NADP+ <=> L-Glutamyl 5-phosphate + NADPH + H+ (R03313, EC 1.2.1.41). Catalysed by glutamate-5-semialdehyde dehydrogenase: AYO71_18680, AYO71_26725.
(3) L-Glutamate 5-semialdehyde => (S)-1-Pyrroline-5-carboxylate. L-Glutamate 5-semialdehyde <=> (S)-1-Pyrroline-5-carboxylate + H2O (R03314). Non-enzymatic.
(4) (S)-1-Pyrroline-5-carboxylate => L-Proline. L-Proline + NADP+ <=> (S)-1-Pyrroline-5-carboxylate + NADPH + H+ (R01251, EC 1.5.1.2). Catalysed by pyrroline-5-carboxylate reductase: AYO71_01925.

Arginine biosynthesis, ornithine => arginine (module M00844, complete in this genome):
(1) Carbamoyl phosphate + L-Ornithine => L-Citrulline. Carbamoyl phosphate + L-Ornithine <=> Orthophosphate + L-Citrulline (R01398, EC 2.1.3.3). Catalysed by ornithine carbamoyltransferase: AYO71_23885, AYO71_24555.
(2) L-Citrulline + L-Aspartate => N-(L-Arginino)succinate. ATP + L-Citrulline + L-Aspartate <=> AMP + Diphosphate + N-(L-Arginino)succinate (R01954, EC 6.3.4.5). Catalysed by argininosuccinate synthase: AYO71_24505.
(3) N-(L-Arginino)succinate => L-Arginine + Fumarate. N-(L-Arginino)succinate <=> Fumarate + L-Arginine (R01086, EC 4.3.2.1). Catalysed by argininosuccinate lyase: AYO71_01160.

Cysteine biosynthesis, serine => cysteine (module M00021, complete in this genome):
(1) L-Serine => O-Acetyl-L-serine. L-Serine + Acetyl-CoA <=> O-Acetyl-L-serine + CoA (R00586, EC 2.3.1.30). Catalysed by serine O-acetyltransferase: AYO71_04020, AYO71_25000.
(2) O-Acetyl-L-serine + Hydrogen sulfide => L-Cysteine. O-Acetyl-L-serine + Hydrogen sulfide <=> L-Cysteine + Acetate (R00897, EC 2.5.1.47). Catalysed by cysteine synthase: AYO71_08955, AYO71_09705.

Cysteine biosynthesis, homocysteine + serine => cysteine (module M00338, complete in this genome):
(1) L-Serine + L-Homocysteine => L-Cystathionine. L-Serine + L-Homocysteine <=> L-Cystathionine + H2O (R01290, EC 4.2.1.22). Catalysed by cystathionine beta-synthase: AYO71_18260.
(2) L-Cystathionine => L-Cysteine. L-Cystathionine + H2O <=> L-Cysteine + Ammonia + 2-Oxobutanoate (R01001, EC 4.4.1.1). Catalysed by cystathionine gamma-lyase: AYO71_18265.

Methionine biosynthesis, aspartate => homoserine => methionine (module M00017, partly present):
(1) L-Aspartate => 4-Phospho-L-aspartate. Reaction R00480 (AYO71_23395), as in step 1 of module M00016.
(2) 4-Phospho-L-aspartate => L-Aspartate 4-semialdehyde. Reaction R02291 (AYO71_12425), as in step 2 of module M00016.
(3) L-Aspartate 4-semialdehyde => L-Homoserine. Reaction R01773 (AYO71_07875), as in step 3 of module M00018. Alternatively: Reaction R01775 (AYO71_07875), as in step 3 of module M00018.
(4) L-Homoserine => O-Succinyl-L-homoserine. Succinyl-CoA + L-Homoserine <=> CoA + O-Succinyl-L-homoserine (R01777, EC 2.3.1.46). Catalysed by homoserine O-acetyltransferase/O-succinyltransferase: metX (AYO71_01915).
(5) O-Succinyl-L-homoserine => L-Cystathionine. Reaction R03260. No gene is listed for this step.
(6) From the product of step 3: L-Homoserine => O-Phospho-L-homoserine. Reaction R01771 (thrH, AYO71_03230), as in step 4 of module M00018.
(7) O-Phospho-L-homoserine => L-Cystathionine. Reaction R13363. No gene is listed for this step.
(8) L-Cystathionine => L-Homocysteine. L-Cystathionine + H2O <=> L-Homocysteine + Ammonia + Pyruvate (R01286, EC 4.4.1.13). Catalysed by cysteine-S-conjugate beta-lyase: AYO71_17170.
(9) L-Homocysteine => L-Methionine. 5-Methyltetrahydrofolate + L-Homocysteine <=> Tetrahydrofolate + L-Methionine (R00946, EC 2.1.1.13). Catalysed by 5-methyltetrahydrofolate--homocysteine methyltransferase: AYO71_14885. Alternatively: 5-Methyltetrahydropteroyltri-L-glutamate + L-Homocysteine <=> Tetrahydropteroyltri-L-glutamate + L-Methionine (R04405, EC 2.1.1.14). Catalysed by 5-methyltetrahydropteroyltriglutamate--homocysteine methyltransferase: AYO71_18255.

Tyrosine biosynthesis, chorismate => HPP => tyrosine (module M00025, partly present):
(1) Chorismate => Prephenate. Reaction R01715 (AYO71_19400, AYO71_22390), as in step 1 of module M00024.
(2) Prephenate => 3-(4-Hydroxyphenyl)pyruvate. Prephenate + NAD+ <=> 3-(4-Hydroxyphenyl)pyruvate + CO2 + NADH + H+ (R01728, EC 1.3.1.12). Catalysed by cyclohexadieny/prephenate dehydrogenase / 3-phosphoshikimate 1-carboxyvinyltransferase: AYO71_22380.
(3) 3-(4-Hydroxyphenyl)pyruvate => L-Tyrosine. L-Tyrosine + 2-Oxoglutarate <=> 3-(4-Hydroxyphenyl)pyruvate + L-Glutamate (R00734, EC 2.6.1.1, 2.6.1.57, 2.6.1.9). Catalysed by aspartate aminotransferase: AYO71_10385; histidinol-phosphate aminotransferase: AYO71_07150, AYO71_22385; aromatic-amino-acid transaminase: AYO71_12320.

Isoleucine biosynthesis, pyruvate => 2-oxobutanoate (module M00535, partly present):
(1) Pyruvate => (R)-2-Methylmalate. Reaction R07399. No gene is listed for this step.
(2) (R)-2-Methylmalate => 2-Methylmaleate. (R)-2-Methylmalate <=> 2-Methylmaleate + H2O (R03896, EC 4.2.1.35). Catalysed by 3-isopropylmalate/(R)-2-methylmalate dehydratase large subunit: AYO71_12405; 3-isopropylmalate/(R)-2-methylmalate dehydratase small subunit: AYO71_12410.
(3) 2-Methylmaleate => D-erythro-3-Methylmalate. 2-Methylmaleate + H2O <=> D-erythro-3-Methylmalate (R03898, EC 4.2.1.35). Catalysed by 3-isopropylmalate/(R)-2-methylmalate dehydratase large subunit: AYO71_12405; 3-isopropylmalate/(R)-2-methylmalate dehydratase small subunit: AYO71_12410.
(4) D-erythro-3-Methylmalate => 2-Oxobutanoate. 2-Oxobutanoate + CO2 + NADH + H+ <=> D-erythro-3-Methylmalate + NAD+ (R00994, EC 1.1.1.85). Catalysed by 3-isopropylmalate dehydrogenase: AYO71_12420.

Further reactions:
  N-Acetyl-L-citrulline => L-Citrulline. N-Acetyl-L-citrulline + H2O <=> Acetate + L-Citrulline (R09107, EC 3.5.1.16). Catalysed by acetylornithine deacetylase: AYO71_01450.
  L-Threonine => 2-Oxobutanoate. L-Threonine <=> 2-Oxobutanoate + Ammonia (R00996, EC 4.3.1.19). Catalysed by threonine dehydratase: AYO71_01620.
  L-Methionine => S-Adenosyl-L-methionine. Orthophosphate + Diphosphate + S-Adenosyl-L-methionine <=> ATP + L-Methionine + H2O (R00177, EC 2.5.1.6). Catalysed by S-adenosylmethionine synthetase: AYO71_28190.
  D-Fructose 1,6-bisphosphate <=> D-Glyceraldehyde 3-phosphate. D-Fructose 1,6-bisphosphate <=> Glycerone phosphate + D-Glyceraldehyde 3-phosphate (R01068, EC 4.1.2.13). Catalysed by fructose-bisphosphate aldolase, class II: AYO71_28155.
  L-Arogenate => L-Phenylalanine. L-Arogenate <=> L-Phenylalanine + H2O + CO2 (R00691, EC 4.2.1.51, 4.2.1.91). Catalysed by cyclohexadienyl dehydratase: AYO71_20925; chorismate mutase / prephenate dehydratase: AYO71_22390.
  D-Ribose 5-phosphate => 5-Phospho-alpha-D-ribose 1-diphosphate. ATP + D-Ribose 5-phosphate <=> AMP + 5-Phospho-alpha-D-ribose 1-diphosphate (R01049, EC 2.7.6.1). Catalysed by ribose-phosphate pyrophosphokinase: AYO71_25650.
  L-Aspartate 4-semialdehyde => L-2,4-Diaminobutanoate. L-Glutamate + L-Aspartate 4-semialdehyde <=> 2-Oxoglutarate + L-2,4-Diaminobutanoate (R06977, EC 2.6.1.76). Catalysed by diaminobutyrate-2-oxoglutarate transaminase: AYO71_21470.
  Pyruvate => Oxaloacetate. ATP + Pyruvate + HCO3- <=> ADP + Orthophosphate + Oxaloacetate (R00344, EC 6.4.1.1). Catalysed by pyruvate carboxylase subunit A: AYO71_00390; pyruvate carboxylase subunit B: AYO71_00395.
  3-Methyl-2-oxobutanoic acid => alpha-Isopropylmalate. alpha-Isopropylmalate + CoA <=> Acetyl-CoA + 3-Methyl-2-oxobutanoic acid + H2O (R01213, EC 2.3.3.13). Catalysed by 2-isopropylmalate synthase: AYO71_24900.
  alpha-Isopropylmalate => (2R,3S)-3-Isopropylmalate. (2R,3S)-3-Isopropylmalate <=> alpha-Isopropylmalate (R10170, EC 4.2.1.33). Catalysed by 3-isopropylmalate/(R)-2-methylmalate dehydratase large subunit: AYO71_12405; 3-isopropylmalate/(R)-2-methylmalate dehydratase small subunit: AYO71_12410.
  (2R,3S)-3-Isopropylmalate => 4-Methyl-2-oxopentanoate. (2R,3S)-3-Isopropylmalate + NAD+ <=> 4-Methyl-2-oxopentanoate + CO2 + NADH + H+ (R10052, EC 1.1.1.85). Catalysed by 3-isopropylmalate dehydrogenase: AYO71_12420.
  L-Aspartate <=> Oxaloacetate. L-Aspartate + 2-Oxoglutarate <=> Oxaloacetate + L-Glutamate (R00355, EC 2.6.1.1). Catalysed by aspartate aminotransferase: AYO71_10385.
  L-Aspartate => L-Asparagine. ATP + L-Aspartate + L-Glutamine + H2O <=> AMP + Diphosphate + L-Asparagine + L-Glutamate (R00578, EC 6.3.5.4). Catalysed by asparagine synthase (glutamine-hydrolysing): AYO71_22505.
  L-Glutamate => L-Glutamine. ATP + L-Glutamate + Ammonia <=> ADP + Orthophosphate + L-Glutamine (R00253, EC 6.3.1.2). Catalysed by glutamine synthetase: AYO71_01510, AYO71_01515, glnA (AYO71_04505), AYO71_13405, AYO71_16450, AYO71_19005, AYO71_19060, AYO71_23315.
  L-Glutamine => L-Glutamate. 2 L-Glutamate + NADP+ <=> L-Glutamine + 2-Oxoglutarate + NADPH + H+ (R00114, EC 1.4.1.13). Catalysed by glutamate synthase (NADPH) large chain: gltB (AYO71_04820); glutamate synthase (NADPH) small chain: AYO71_04825.
  L-Threonine <=> Glycine. L-Threonine <=> Glycine + Acetaldehyde (R00751, EC 4.1.2.48). Catalysed by threonine aldolase: AYO71_23405, AYO71_27935.
  Glycine <=> L-Serine. 5,10-Methylenetetrahydrofolate + Glycine + H2O <=> Tetrahydrofolate + L-Serine (R00945, EC 2.1.2.1). Catalysed by glycine hydroxymethyltransferase: glyA (AYO71_26290), glyA (AYO71_27925).
  L-Serine => Pyruvate. L-Serine <=> Pyruvate + Ammonia (R00220, EC 4.3.1.17, 4.3.1.19). Catalysed by L-serine dehydratase: AYO71_07355, AYO71_23915, AYO71_28050; threonine dehydratase: AYO71_01620.
  2-Oxoglutarate <=> L-Glutamate. L-Alanine + 2-Oxoglutarate <=> Pyruvate + L-Glutamate (R00258, EC 2.6.1.2). Catalysed by alanine-synthesizing transaminase: AYO71_21730.
  (S)-1-Pyrroline-5-carboxylate => L-Proline. L-Proline + NAD+ <=> (S)-1-Pyrroline-5-carboxylate + NADH + H+ (R01248, EC 1.5.1.2). Catalysed by pyrroline-5-carboxylate reductase: AYO71_01925.
  O-Phospho-L-serine => L-Cysteine. O-Phospho-L-serine + Hydrogen sulfide <=> L-Cysteine + Orthophosphate (R07274, EC 2.5.1.47). Catalysed by cysteine synthase: AYO71_08955, AYO71_09705.
  L-Phenylalanine => L-Tyrosine. Tetrahydrobiopterin + L-Phenylalanine + Oxygen <=> Dihydrobiopterin + L-Tyrosine + H2O (R01795, EC 1.14.16.1). Catalysed by phenylalanine-4-hydroxylase: phhA (AYO71_10395).
  O-Acetyl-L-serine => S-Sulfo-L-cysteine. O-Acetyl-L-serine + Thiosulfate <=> S-Sulfo-L-cysteine + Acetate (R03132, EC 2.5.1.144). Catalysed by S-sulfo-L-cysteine synthase (O-acetyl-L-serine-dependent): AYO71_23110.
  L-Histidinol => L-Histidine. L-Histidinol + 2 NAD+ + H2O <=> L-Histidine + 2 NADH + 2 H+ (R01158, EC 1.1.1.23). Catalysed by histidinol dehydrogenase: AYO71_07145.
  L-Leucine <=> 4-Methyl-2-oxopentanoate. L-Leucine + 2-Oxoglutarate <=> 4-Methyl-2-oxopentanoate + L-Glutamate (R01090, EC 2.6.1.42). Catalysed by branched-chain amino acid aminotransferase: AYO71_19190.

Modules complete in this genome:
  Valine/isoleucine biosynthesis, pyruvate => valine / 2-oxobutanoate => isoleucine (M00019)
  Serine biosynthesis, glycerate-3P => serine (M00020)
  Cysteine biosynthesis, serine => cysteine (M00021)
  Shikimate pathway, phosphoenolpyruvate + erythrose-4P => chorismate (M00022)
  Tryptophan biosynthesis, chorismate => tryptophan (M00023)
  Phenylalanine biosynthesis, chorismate => phenylpyruvate => phenylalanine (M00024)
  Histidine biosynthesis, PRPP => histidine (M00026)
  Ornithine biosynthesis, glutamate => ornithine (M00028)
  Tyrosine biosynthesis, chorismate => arogenate => tyrosine (M00040)
  Cysteine biosynthesis, homocysteine + serine => cysteine (M00338)
  Citrate cycle, first carbon oxidation, oxaloacetate => 2-oxoglutarate (M00010)
  Glycolysis, core module involving three-carbon compounds (M00002)
  PRPP biosynthesis, ribose-5P => PRPP (M00005)
  Pentose phosphate pathway, non-oxidative phase, fructose-6P => ribose-5P (M00007)
  Proline biosynthesis, glutamate => proline (M00015)
  Lysine biosynthesis, succinyl-DAP pathway, aspartate => lysine (M00016)
  Threonine biosynthesis, aspartate => homoserine => threonine (M00018)
  Isoleucine biosynthesis, threonine => 2-oxobutanoate => isoleucine (M00570)
  Leucine biosynthesis, 2-oxoisovalerate => 2-oxoisocaproate (M00432)
  Arginine biosynthesis, ornithine => arginine (M00844)
